One subsystem of KBase model GCF_001548015.1, a genome-scale metabolic model of Methylobacterium aquaticum: 3 reactions and 2 genes.
The model file names no subsystems; reactions are grouped by the subsystem or pathway that their identifiers have in BiGG, VMH, KEGG or MetaCyc, so a group may be only a fragment of its pathway.

1. L-lactate reversible transport via proton symport
   H+ [extracellular space] + L-Lactate [extracellular space] <-> H+ [cytosol] + L-Lactate [cytosol]
   Genes: Maq22A_RS09690

2. phosphate transport in/out via three Na+ symporter, EC 2.A.58.-.-
   Phosphate [extracellular space] + 3 Na+ [extracellular space] <-> Phosphate [cytosol] + 3 Na+ [cytosol]
   Genes: Maq22A_RS20765

3. calcium transport in/out via proton antiporter, EC 2.A.19.-.-
   Ca2+ [extracellular space] + H+ [cytosol] -> Ca2+ [cytosol] + H+ [extracellular space]

Subsystem: Transport, extracellular